Benzoate degradation - Escherichia coli O152:H28 SE11 (commensal)
KEGG pathway ecy00362
Organism: Escherichia coli O152:H28 SE11 (commensal) (Prokaryotes > Bacteria > Enterobacteria > Escherichia)
The steps and any description are KEGG's general ones. This genome's genes are matched to them by orthology.
Class: Metabolism > Xenobiotics biodegradation and metabolism

Reactions
  Cyclohexane-1-carboxylate => trans-4-Hydroxycyclohexanecarboxylate. Cyclohexane-1-carboxylate + 2 Reduced ferredoxin + Oxygen + 2 H+ <=> trans-4-Hydroxycyclohexanecarboxylate + 2 Oxidized ferredoxin + H2O (R13327, EC 1.14.15.40). Catalysed by 3-phenylpropionate/trans-cinnamate dioxygenase ferredoxin reductase component: ECSE_2829; ferredoxin, 2Fe-2S: ECSE_2811.
  2-Hydroxy-2,4-pentadienoate => 4-Hydroxy-2-oxopentanoate. 2-Hydroxy-2,4-pentadienoate + H2O <=> 4-Hydroxy-2-oxopentanoate (R02601, EC 4.2.1.80). Catalysed by 2-keto-4-pentenoate hydratase: ECSE_0375.
  4-Hydroxy-2-oxopentanoate => Acetaldehyde + Pyruvate. Acetaldehyde + Pyruvate <=> 4-Hydroxy-2-oxopentanoate (R00750, EC 4.1.3.39). Catalysed by 4-hydroxy 2-oxovalerate aldolase: ECSE_0377.
  Acetaldehyde <=> Acetyl-CoA. Acetaldehyde + CoA + NAD+ <=> Acetyl-CoA + NADH + H+ (R00228, EC 1.2.1.10). Catalysed by acetaldehyde dehydrogenase: ECSE_0376.
  2-Hydroxymuconate <=> gamma-Oxalocrotonate (R03966, EC 5.3.2.6). Catalysed by 4-oxalocrotonate tautomerase: ECSE_1550.
  3-Oxoadipyl-CoA => Succinyl-CoA + Acetyl-CoA. Succinyl-CoA + Acetyl-CoA <=> CoA + 3-Oxoadipyl-CoA (R00829, EC 2.3.1.16). Catalysed by acetyl-CoA acyltransferase: ECSE_4131, ECSE_2651.
  3-Hydroxypimeloyl-CoA => 3-Oxopimeloyl-CoA. 3-Hydroxypimeloyl-CoA + NAD+ <=> 3-Oxopimeloyl-CoA + NADH + H+ (R05305, EC 1.1.1.35). Catalysed by 3-hydroxyacyl-CoA dehydrogenase / enoyl-CoA hydratase / 3-hydroxybutyryl-CoA epimerase: ECSE_2650; 3-hydroxyacyl-CoA dehydrogenase / enoyl-CoA hydratase / 3-hydroxybutyryl-CoA epimerase / enoyl-CoA isomerase: ECSE_4132.
  3-Oxopimeloyl-CoA => Glutaryl-CoA. 3-Oxopimeloyl-CoA + CoA <=> Glutaryl-CoA + Acetyl-CoA (R05586, EC 2.3.1.16). Catalysed by acetyl-CoA acyltransferase: ECSE_4131, ECSE_2651.
  Crotonoyl-CoA => (S)-3-Hydroxybutanoyl-CoA. (S)-3-Hydroxybutanoyl-CoA <=> Crotonoyl-CoA + H2O (R03026, EC 4.2.1.17). Catalysed by enoyl-CoA hydratase: ECSE_1478; 3-hydroxyacyl-CoA dehydrogenase / enoyl-CoA hydratase / 3-hydroxybutyryl-CoA epimerase: ECSE_2650; 3-hydroxyacyl-CoA dehydrogenase / enoyl-CoA hydratase / 3-hydroxybutyryl-CoA epimerase / enoyl-CoA isomerase: ECSE_4132.
  (S)-3-Hydroxybutanoyl-CoA => Acetoacetyl-CoA. (S)-3-Hydroxybutanoyl-CoA + NADP+ <=> Acetoacetyl-CoA + NADPH + H+ (R01976, EC 1.1.1.157). Catalysed by 3-hydroxybutyryl-CoA dehydrogenase: ECSE_1480.
  Acetoacetyl-CoA => Acetyl-CoA. 2 Acetyl-CoA <=> CoA + Acetoacetyl-CoA (R00238, EC 2.3.1.16, 2.3.1.9). Catalysed by acetyl-CoA C-acetyltransferase: ECSE_3101; acetyl-CoA acyltransferase: ECSE_4131, ECSE_2651.

Compounds on the reference map, across all species
Pyruvate; Acetyl-CoA; Oxaloacetate; Acetaldehyde; Catechol; Succinyl-CoA; Phenol; 4-Hydroxybenzoate; Benzoate; 2,3-Dihydroxybenzoate; 3,4-Dihydroxybenzoate; Acetoacetyl-CoA; Benzoyl-CoA; Glutaryl-CoA; Hydroquinone; 3-Hydroxybenzoate; 2-Hydroxy-2,4-pentadienoate; 2,5-Dihydroxybenzoate; 2-Hydroxymuconate semialdehyde; 3-Oxoadipate; Crotonoyl-CoA; Pimeloyl-CoA; (S)-3-Hydroxybutanoyl-CoA; 3-Carboxy-cis,cis-muconate; 2-Carboxy-2,5-dihydro-5-oxofuran-2-acetate; Benzene; Resorcinol; 2-Maleylacetate; 3-Oxoadipyl-CoA; Glutaconyl-1-CoA; cis,cis-Muconate; 2-Hydroxymuconate; 4-Methoxybenzoate; Benzene-1,2,4-triol; 4-Hydroxybenzoyl-CoA; gamma-Oxalocrotonate; 2-Oxo-2,3-dihydrofuran-5-acetate; 4-Hydroxy-2-oxopentanoate; 2-Pyrone-4,6-dicarboxylate; 3-Hydroxy-cis,cis-muconate; 4-Oxocyclohexanecarboxylate; cis-1,2-Dihydrobenzene-1,2-diol; 4-Carboxy-4-hydroxy-2-oxoadipate; (1E,3E)-4-Hydroxybuta-1,3-diene-1,2,4-tricarboxylate; trans-4-Hydroxycyclohexanecarboxylate; (1E)-4-Oxobut-1-ene-1,2,4-tricarboxylate; 3-Carboxy-2-hydroxymuconate semialdehyde; 4-Carboxy-2-hydroxymuconate semialdehyde; 3-Carboxy-2,5-dihydro-5-oxofuran-2-acetate; 2-Hydroxy-2-hydropyrone-4,6-dicarboxylate; Parapyruvate; 4-Methylene-2-oxoglutarate; (1R,6S)-1,6-Dihydroxycyclohexa-2,4-diene-1-carboxylate; Cyclohexa-1,5-diene-1-carbonyl-CoA; 2-Aminobenzenesulfonate; 3-Sulfocatechol; 3-Hydroxypimeloyl-CoA; 3-Oxopimeloyl-CoA; 6-Carboxyhex-2-enoyl-CoA; 6-Hydroxycyclohex-1-ene-1-carbonyl-CoA; Cyclohexa-2,5-diene-1-carbonyl-CoA; Cyclohexa-1,4-diene-1-carbonyl-CoA; Cyclohex-1-ene-1-carbonyl-CoA; 2-Hydroxycyclohexane-1-carbonyl-CoA; 2-Oxocyclohexane-1-carbonyl-CoA; 6-Oxocyclohex-1-ene-1-carbonyl-CoA; Cyclohexane-1-carboxylate; Cyclohexane-1-carbonyl-CoA; 5-Carboxy-2-pentenoyl-CoA; (S)-5-Oxo-2,5-dihydrofuran-2-acetate; 3,4-Didehydroadipyl-CoA; 3,4-Didehydroadipyl-CoA semialdehyde; 2,3-Epoxy-2,3-dihydrobenzoyl-CoA; 2,6-Dihydroxybenzoate; cis-4-Hydroxycyclohexane-1-carboxylate; 4-Oxocyclohex-2-ene-1-carboxylate; 4-Oxocyclohex-2,5-dienecarboxylate

Related pathways
  Glycolysis / Gluconeogenesis; Citrate cycle (TCA cycle); Tyrosine metabolism; Phenylalanine metabolism; Chlorocyclohexane and chlorobenzene degradation; Aminobenzoate degradation; Folate biosynthesis
